Phenylalanine metabolism in Bifidobacterium bifidum S17
Subsystem of AGORA 1.03 Bifidobacterium bifidum S17, a genome-scale metabolic model of Bifidobacterium bifidum S17. It holds 11 reactions and 11 genes.

1. 3-deoxy-D-arabino-heptulosonate 7-phosphate synthetase (DDPA), EC 2.5.1.54
   D-Erythrose 4-phosphate + Water + Phosphoenolpyruvate -> 2-Dehydro-3-deoxy-D-arabino-heptonate 7-phosphate + hydrogenphosphate  (cytosol)
   Genes: 883062.8.peg.1628 or 883062.8.peg.1623

2. 3-dehydroquinate synthase (DHQS), EC 4.2.3.4
   2-Dehydro-3-deoxy-D-arabino-heptonate 7-phosphate -> 3-Dehydroquinate + hydrogenphosphate  (cytosol)
   Genes: 883062.8.peg.875

3. 3-dehydroquinate dehydratase, irreversible (DHQTi), EC 4.2.1.10
   3-Dehydroquinate -> 3-Dehydroshikimate + Water  (cytosol)
   Genes: 883062.8.peg.876

4. shikimate dehydrogenase (SHK3Dr), EC 1.1.1.25, 1.1.1.282
   3-Dehydroshikimate + proton + Nicotinamide adenine dinucleotide phosphate - reduced <-> Nicotinamide adenine dinucleotide phosphate + Shikimate  (cytosol)
   Genes: 883062.8.peg.1028

5. shikimate kinase (SHKK), EC 2.7.1.71
   ATP + Shikimate -> ADP + proton + Shikimate 5-phosphate  (cytosol)
   Genes: 883062.8.peg.875

6. 3-phosphoshikimate 1-carboxyvinyltransferase (PSCVT), EC 2.5.1.19
   Phosphoenolpyruvate + Shikimate 5-phosphate <-> 5-O-(1-Carboxyvinyl)-3-phosphoshikimate + hydrogenphosphate  (cytosol)
   Genes: 883062.8.peg.826

7. chorismate synthase (CHORS), EC 4.2.3.5
   5-O-(1-Carboxyvinyl)-3-phosphoshikimate -> chorismate + hydrogenphosphate  (cytosol)
   Genes: 883062.8.peg.874

8. chorismate mutase (CHORM), EC 5.4.99.5
   chorismate -> Prephenate  (cytosol)
   Genes: 883062.8.peg.1686

9. L-arogenate:2-oxoglutarate aminotransferase (LARGNAT)
   L-Arogenate + Oxaloacetate <-> L-aspartate(1-) + Prephenate  (cytosol)
   Genes: 883062.8.peg.323

10. prephenate dehydratase (PPNDH), EC 4.2.1.51, 4.2.1.91
   proton + Prephenate -> carbon dioxide + Water + keto-phenylpyruvate  (cytosol)
   Genes: 883062.8.peg.662

11. Phenylalanine Transaminase (PHETA1), EC 2.6.1.1, 2.6.1.5, 2.6.1.57
   2-Oxoglutarate + L-phenylalanine <-> L-glutamate(1-) + keto-phenylpyruvate  (cytosol)
   Genes: 883062.5.peg.564

Genes: 883062.8.peg.1686, 883062.8.peg.874, 883062.8.peg.1628, 883062.8.peg.1623, 883062.8.peg.875, 883062.8.peg.876, 883062.8.peg.323, 883062.5.peg.564, 883062.8.peg.662, 883062.8.peg.826, 883062.8.peg.1028